Pathway: Penicillin and cephalosporin biosynthesis - Mycobacterium tuberculosis 7199-99
KEGG pathway mtub00311
Organism: Mycobacterium tuberculosis 7199-99 (Prokaryotes > Bacteria > Actinomycetota > Mycobacterium)
Projected from a reference pathway through KEGG orthologs, so not all of it need apply to this organism.
Only part of this genome's gene assignments is listed here.
Class: Metabolism > Biosynthesis of other secondary metabolites

## Reactions
- Cephalosporin C => (7R)-7-(5-Carboxy-5-oxopentanoyl)aminocephalosporinate. Cephalosporin C + H2O + Oxygen <=> (7R)-7-(5-Carboxy-5-oxopentanoyl)aminocephalosporinate + Ammonia + Hydrogen peroxide (R07400, EC 1.4.3.3). Catalysed by D-amino-acid oxidase: MT7199_1932.
- Penicillin => Penicilloic acid. Penicillin + H2O <=> Penicilloic acid (R06363, EC 3.5.2.6). Catalysed by beta-lactamase class A: MT7199_2099.
